polyhydroxybutanoate biosynthesis in an organism or community that the file does not name
Subsystem of filtered-Reactions.tbl (DriesClose/Validation-PaRMMoSaHN), a genome-scale metabolic model of an organism or community that the file does not name. It holds 11 reactions and 3 genes.

- 2 Acetyl-CoA <=> CoA + Acetoacetyl-CoA in the cytosol. Acetyl-CoA:acetyl-CoA C-acetyltransferase (EC 2.3.1.16, 2.3.1.9), encoded by KDHFCO_04870 or KDHFCO_10185.
- H+ + NADPH + Acetoacetyl-CoA => NADP + (R)-3-Hydroxybutanoyl-CoA in the cytosol. (R)-3-Hydroxybutanoyl-CoA:NADP+ oxidoreductase (EC 1.1.1.36), encoded by KDHFCO_09250.
- 2 H+ + NADPH + Acetoacetyl-CoA => NADP + 3-Hydroxybutanoyl-CoA in the cytosol. (S)-3-Hydroxybutanoyl-CoA:NADP+ oxidoreductase (EC 1.1.1.36), encoded by KDHFCO_09250.
- NAD + M_3_Hydroxybutyryl_CoA <=> 2 H+ + NADH + Acetoacetyl-CoA in the cytosol. 3_Hydroxybutyryl_CoA_reductase (EC 1.1.1.36), encoded by KDHFCO_09250.
- Acetyl-CoA + Butyryl-CoA <=> CoA + 3-Oxohexanoyl-CoA in the cytosol. butanoyl-CoA:acetyl-CoA C-butanoyltransferase (EC 2.3.1.9, 2.3.1.16), encoded by KDHFCO_04870 or KDHFCO_10185.
- H+ + NADPH + 3-Oxohexanoyl-CoA <=> NADP + (R)-Hydroxyhexanoyl-CoA in the cytosol. (3R)-3-Hydroxyacyl-CoA:NADP+ oxidoreductase (EC 1.1.1.36), encoded by KDHFCO_09250.
- NADP + (R)-3-Hydroxyacyl-CoA <=> H+ + NADPH + 3-Oxoacyl-CoA in the cytosol. (3R)-3-Hydroxyacyl-CoA:NADP+ oxidoreductase (EC 1.1.1.36), encoded by KDHFCO_09250.
- H+ + NADPH + 3-Oxodecanoyl-CoA <=> NADP + (R)-Hydroxydecanoyl-CoA in the cytosol. (3R)-3-Hydroxyacyl-CoA:NADP+ oxidoreductase (EC 1.1.1.36), encoded by KDHFCO_09250.
- H+ + NADPH + 3-Oxododecanoyl-CoA <=> NADP + (R)-3-Hydroxydodecanoyl-CoA in the cytosol. (R)-Hydroxyacyl-CoA:NADP oxidoreductase (EC 1.1.1.36), encoded by KDHFCO_09250.
- H+ + NADPH + 3-Oxotetradecanoyl-CoA <=> NADP + (R)-3-hydroxytetradecanoyl-coa in the cytosol. (3R)-3-Hydroxyacyl-CoA:NADP+ oxidoreductase (EC 1.1.1.36), encoded by KDHFCO_09250.
- H+ + NADPH + 3-Oxooctanoyl-CoA <=> NADP + (R)-Hydroxyoctanoyl-CoA in the cytosol. (3R)-3-Hydroxyacyl-CoA:NADP+ oxidoreductase (EC 1.1.1.36), encoded by KDHFCO_09250.

Genes: KDHFCO_04870, KDHFCO_10185, KDHFCO_09250